SRR9205705.asm1 (Gibbons-Lab/2021_microbiome_course_data): Pyrimidine catabolism
Organism: an organism or community that the file does not name
4 reactions and 2 genes.
The model file names no subsystems; reactions are grouped by the subsystem or pathway that their identifiers have in BiGG, VMH, KEGG or MetaCyc, so a group may be only a fragment of its pathway.

1. Dihydropyrimidinase (dihydrothymine), EC 3.5.2.2
   5,6-Dihydrothymine + H2O -> 3-Ureidoisobutyrate + H+  (cytosol)
   Genes: k141_58_12
   Rhea 37335, 37336; MetaNetX MNXR97433

2. Beta-ureidopropionase (D-3-amino-isobutanoate forming)
   3-Ureidoisobutyrate + H2O + 2 H+ -> D-3-Amino-isobutanoate + CO2 + Ammonium  (cytosol)
   MetaNetX MNXR96346

3. Dihydrouracil dehydrogenase (NADP), EC 1.3.1.2
   5,6-dihydrouracil + NADP+ <-> H+ + NADPH + Uracil  (cytosol)
   Genes: k141_58_8
   Rhea 18093, 18094; KEGG R00978; MetaNetX MNXR97814

4. Dihydrothymin dehydrogenase (NADP), EC 1.3.1.2
   5,6-Dihydrothymine + NADP+ <-> H+ + NADPH + Thymine  (cytosol)
   Genes: k141_58_8
   MetaNetX MNXR97815